Cardiolipin Biosynthesis CL(14:0/14:0/17:0/18:0) (SMP0198881)

Organism: Homo sapiens
Category: Metabolite Pathway / Metabolic

Summary:
Cardiolipin (CL) is an important component of the inner mitochondrial membrane where it constitutes about 20% of the total lipid composition. It is essential for the optimal function of numerous enzymes that are involved in mitochondrial energy metabolism (Wikipedia). Cardiolipin biosynthesis occurs mainly in the mitochondria, but there also exists an alternative synthesis route for CDP-diacylglycerol that takes place in the endoplasmic reticulum. This second route may supplement this pathway. All membrane-localized enzymes are coloured dark green in the image. First, dihydroxyacetone phosphate (or glycerone phosphate) from glycolysis is used by the cytosolic enzyme glycerol-3-phosphate dehydrogenase [NAD(+)] to synthesize sn-glycerol 3-phosphate. Second, the mitochondrial outer membrane enzyme glycerol-3-phosphate acyltransferase esterifies an acyl-group to the sn-1 position of sn-glycerol 3-phosphate to form 1-acyl-sn-glycerol 3-phosphate (lysophosphatidic acid or LPA). Third, the enzyme 1-acyl-sn-glycerol-3-phosphate acyltransferase converts LPA into phosphatidic acid (PA or 1,2-diacyl-sn-glycerol 3-phosphate) by esterifying an acyl-group to the sn-2 position of the glycerol backbone. PA is then transferred to the inner mitochondrial membrane to continue cardiolipin synthesis. Fourth, magnesium-dependent phosphatidate cytidylyltransferase catalyzes the conversion of PA into CDP-diacylglycerol. Fifth, CDP-diacylglycerol--glycerol-3-phosphate 3-phosphatidyltransferase synthesizes phosphatidylglycerophosphate (PGP). Sixth, phosphatidylglycerophosphatase and protein-tyrosine phosphatase dephosphorylates PGP to form phosphatidylglycerol (PG). Last, cardiolipin synthase catalyzes the synthesis of cardiolipin by transferring a phosphatidyl group from a second CDP-diacylglycerol to PG. It requires a divalent metal cation cofactor.

References:
PMID 16678169, PMID 21173190, PMID 22409430, PMID 18238778, PMID 24549054, PMID 7772607, PMID 14702039, PMID 17974005